# Degradation of flavonoids - Lysobacter enzymogenes C3
KEGG pathway lez00946
Organism: Lysobacter enzymogenes C3 (Prokaryotes > Bacteria > other Gammaproteobacteria > Lysobacter)
Genes are placed on KEGG's reference pathway by orthology. The organism may not use every step.
Class: Metabolism > Biosynthesis of other secondary metabolites

[Reactions]
* Daidzin => Daidzein. Daidzin + H2O <=> Daidzein + beta-D-Glucose (R13051, EC 3.2.1.21). Catalysed by beta-glucosidase: GLE_2523, GLE_5129.
* Genistin => Genistein. Genistin + H2O <=> Genistein + beta-D-Glucose (R13052, EC 3.2.1.21). Catalysed by beta-glucosidase: GLE_2523, GLE_5129.
* Isoquercitrin => Quercetin. Isoquercitrin + H2O <=> Quercetin + beta-D-Glucose (R13065, EC 3.2.1.21). Catalysed by beta-glucosidase: GLE_2523, GLE_5129.
* Naringenin 7-O-beta-D-glucoside => Naringenin. Naringenin 7-O-beta-D-glucoside + H2O <=> Naringenin + beta-D-Glucose (R13081, EC 3.2.1.21). Catalysed by beta-glucosidase: GLE_2523, GLE_5129.
